YL58 (AGStecher/OMM12-Resource): glucosinolate biosynthesis from dihomomethionine
Organism: Blautia producta
7 reactions and 2 genes.

1. L-Cysteine hydrogen-sulfide-lyase (deaminating; pyruvate-forming) (rxn00566_c0), EC 4.4.1.13, 4.4.1.6, 4.4.1.8
   H2O + L-Cysteine → H+ + Pyruvate + NH3 + H2S  (cytosol)
   Genes: QQQ93901_1 or QQQ95382_1
   KEGG R00782; MetaNetX MNXR96994

2. L-Cystine L-Cysteine-lyase (deaminating) (rxn01735_c0), EC 4.4.1.13, 4.4.1.6, 4.4.1.8
   H2O + L-Cystine ⇌ Pyruvate + NH3 + Thiocysteine  (cytosol)
   Genes: QQQ93901_1 or QQQ95382_1
   KEGG R02408; MetaNetX MNXR96943

3. Cystathionine L-homocysteine-lyase (deaminating) (rxn00950_c0), EC 4.4.1.13, 4.4.1.6, 4.4.1.8
   H2O + Cystathionine → Pyruvate + NH3 + Homocysteine  (cytosol)
   Genes: QQQ93901_1 or QQQ95382_1

4. Selenocystathionine L-homocysteine-lyase (deaminating) (rxn03379_c0), EC 4.4.1.13, 4.4.1.6, 4.4.1.8
   H2O + Selenocystathionine → Pyruvate + NH3 + Selenohomocysteine  (cytosol)
   Genes: QQQ93901_1 or QQQ95382_1
   KEGG R04941; MetaNetX MNXR104316

5. S-Alkyl-L-cysteine alkylthiol-lyase (deaminating) (rxn06282_c0), EC 4.4.1.13, 4.4.1.6, 4.4.1.8
   H2O + H+ + S-Alkyl-L-cysteine → Pyruvate + NH3 + Alkyl thiol  (cytosol)
   Genes: QQQ93901_1 or QQQ95382_1
   KEGG R02953; MetaNetX MNXR107849

6. RS-CH2-CH(NH3+)COO- thiol-lyase (deaminating) (rxn06404_c0), EC 4.4.1.13, 4.4.1.6, 4.4.1.8
   H2O + H+ + S-Aryl-L-cysteine → Pyruvate + NH3 + RSH  (cytosol)
   Genes: QQQ93901_1 or QQQ95382_1
   KEGG R03528; MetaNetX MNXR108231

7. L-cystathionine L-homocysteine-lyase (deaminating; pyruvate-forming) (rxn15166_c0), EC 4.4.1.13, 4.4.1.6, 4.4.1.8
   H2O + (2R)-2-azaniumyl-4-{[(2R)-2-azaniumyl-2-carboxylatoethyl]sulfanyl}butanoate → Pyruvate + NH3 + Homocysteine  (cytosol)
   Genes: QQQ93901_1 or QQQ95382_1